stearate biosynthesis II (bacteria and plants) in an organism or community that the file does not name
Subsystem of SRR22360830_bin.16 (ParkinsonLab/Chicken_microbiome), a genome-scale metabolic model of an organism or community that the file does not name. It holds 13 reactions and 3 genes.

reaction | equation | compartment | EC | gene rule | PMID
rxn05336_c0: (3R)-3-Hydroxypalmitoyl-[acyl-carrier-protein]:NADP+ oxidoreductase | NADP + R-3-hydroxypalmitoyl-acyl-carrierprotein- <=> H+ + NADPH + 3-oxohexadecanoyl-acp | cytosol | 1.1.1.100 | k141_39678_353_1099 | -
rxn05337_c0: (3R)-3-Hydroxyhexanoyl-[acyl-carrier-protein]:NADP+ oxidoreductase | NADP + D-3-Hydroxyhexanoyl-[acp] <=> H+ + NADPH + 3-Oxohexanoyl-[acp] | cytosol | 1.1.1.100 | k141_39678_353_1099 | -
rxn05338_c0: (3R)-3-Hydroxydecanoyl-[acyl-carrier-protein]:NADP+ oxidoreductase | H+ + NADPH + 3-oxodecanoyl-acp => NADP + (R)-3-Hydroxydecanoyl-[acyl-carrier protein] | cytosol | 1.1.1.100 | k141_39678_353_1099 | -
rxn05339_c0: (3R)-3-Hydroxybutanoyl-[acyl-carrier protein]:NADP+ oxidoreductase | NADP + (R)-3-Hydroxybutanoyl-[acyl-carrier protein] <=> H+ + NADPH + Acetoacetyl-ACP | cytosol | 1.1.1.100 | k141_39678_353_1099 | -
rxn05340_c0: (3R)-3-Hydroxydodecanoyl-[acyl-carrier-protein]:NADP+ oxidoreductase | NADP + D-3-Hydroxydodecanoyl-[acp] <=> H+ + NADPH + 3-oxododecanoyl-acp | cytosol | 1.1.1.100 | k141_39678_353_1099 | -
rxn05341_c0: (3R)-3-Hydroxyoctanoyl-[acyl-carrier-protein]:NADP+ oxidoreductase | NADP + (R)-3-Hydroxyoctanoyl-[acyl-carrier protein] <=> H+ + NADPH + 3-oxooctanoyl-acp | cytosol | 1.1.1.100 | k141_39678_353_1099 | -
rxn05342_c0: (3R)-3-Hydroxytetradecanoyl-[acyl-carrier-protein]:NADP+ oxidoreductase | NADP + HMA <=> H+ + NADPH + 3-oxotetradecanoyl-acp | cytosol | 1.1.1.100 | k141_39678_353_1099 | -
rxn06556_c0: Dodecanoyl-[acyl-carrier-protein] hydrolase | H2O + Dodecanoyl-ACP => H+ + ddca + ACP | cytosol | 3.1.2.21 | k141_25292_15514_13952 or k141_27911_1515_25 | -
rxn07987_c0: 3-oxoacyl-[acyl-carrier-protein] reductase (n-C12:1) | H+ + NADPH + 3-oxo-cis-dodec-5-enoyl-[acyl-carrier protein] <=> NADP + (R)-3-hydroxy-cis-dodec-5-enoyl-[acyl-carrier protein] | cytosol | 1.1.1.100 | k141_39678_353_1099 | -
rxn07989_c0: 3-oxoacyl-[acyl-carrier-protein] reductase (n-C14:1) | H+ + NADPH + 3-oxo-cis-myristol-7-eoyl-[acyl-carrier protein] <=> NADP + (R)-3-hydroxy-cis-myristol-7-eoyl-[acyl-carrier protein] | cytosol | 1.1.1.100 | k141_39678_353_1099 | -
rxn07991_c0: 3-oxoacyl-[acyl-carrier-protein] reductase (n-C16:1) | H+ + NADPH + 3-oxo-cis-palm-9-eoyl-[acyl-carrier protein] <=> NADP + (R)-3-hydroxy-cis-palm-9-eoyl-[acyl-carrier protein] | cytosol | 1.1.1.100 | k141_39678_353_1099 | -
rxn07992_c0: 3-oxoacyl-[acyl-carrier-protein] reductase (n-C18:0) | H+ + NADPH + 3-Oxooctadecanoyl-[acyl-carrier protein] <=> NADP + R-3-Hydroxyoctadecanoyl-acyl-carrierprotein- | cytosol | 1.1.1.100 | k141_39678_353_1099 | -
rxn07993_c0: 3-oxoacyl-[acyl-carrier-protein] reductase (n-C18:1) | H+ + NADPH + 3-oxo-cis-vacc-11-enoyl-[acyl-carrier protein] <=> NADP + (R)-3-hydroxy-cis-vacc-11-enoyl-[acyl-carrier protein] | cytosol | 1.1.1.100 | k141_39678_353_1099 | -

Genes: k141_39678_353_1099, k141_25292_15514_13952, k141_27911_1515_25